# Cardiolipin Biosynthesis CL(i-14:0/i-16:0/i-19:0/i-21:0) (SMP0063204, PW064163)

Organism: Homo sapiens
Category: Disease

## Description
Cardiolipin (CL) is an important component of the inner mitochondrial membrane where it constitutes about 20% of the total lipid composition. It is essential for the optimal function of numerous enzymes that are involved in mitochondrial energy metabolism. (Wikipedia) Cardiolipin biosynthesis occurs mainly in the mitochondria, but there also exists an alternative synthesis route for CDP-diacylglycerol that takes place in the endoplasmic reticulum. This second route may supplement this pathway. All membrane-localized enzymes are coloured dark green in the image. First, dihydroxyacetone phosphate (or glycerone phosphate) from glycolysis is used by the cytosolic enzyme glycerol-3-phosphate dehydrogenase [NAD(+)] to synthesize sn-glycerol 3-phosphate. Second, the mitochondrial outer membrane enzyme glycerol-3-phosphate acyltransferase esterifies an acyl-group to the sn-1 position of sn-glycerol 3-phosphate to form 1-acyl-sn-glycerol 3-phosphate (lysophosphatidic acid or LPA). Third, the enzyme 1-acyl-sn-glycerol-3-phosphate acyltransferase converts LPA into phosphatidic acid (PA or 1,2-diacyl-sn-glycerol 3-phosphate) by esterifying an acyl-group to the sn-2 position of the glycerol backbone. PA is then transferred to the inner mitochondrial membrane to continue cardiolipin synthesis. Fourth, magnesium-dependent phosphatidate cytidylyltransferase catalyzes the conversion of PA into CDP-diacylglycerol. Fifth, CDP-diacylglycerol--glycerol-3-phosphate 3-phosphatidyltransferase synthesizes phosphatidylglycerophosphate (PGP). Sixth, phosphatidylglycerophosphatase and protein-tyrosine phosphatase dephosphorylates PGP to form phosphatidylglycerol (PG). Last, cardiolipin synthase catalyzes the synthesis of cardiolipin by transferring a phosphatidyl group from a second CDP-diacylglycerol to PG. It requires a divalent metal cation cofactor. Newly synthesized cardiolipins undergo remodeling, a process carried out by the enzyme tafazzin. A mutated tafazzin gene disrupts this post-synthetic remodeling and causes Barth syndrome (BTHS), an X-linked human disease (PMID: 16973164). BTHS patients seem to lack acyl specificity and consequently, many potential cardiolipin species can exist (PMID: 16226238).

## Reactions
1. NADH + Dihydroxyacetone phosphate + Hydrogen Ion => NAD + Glycerol 3-phosphate; catalyst: Glycerol-3-phosphate dehydrogenase [NAD(+)], cytoplasmic (GPD1)
2. Isotetradecanoyl-CoA + Glycerol 3-phosphate => Coenzyme A + LPA(i-14:0/0:0); catalyst: Glycerol-3-phosphate acyltransferase 1, mitochondrial (GPAM)
3. LPA(i-14:0/0:0) + Isohexadecanoyl-CoA => Coenzyme A + PA(i-14:0/i-16:0); catalyst: 1-acyl-sn-glycerol-3-phosphate acyltransferase epsilon (AGPAT5)
4. Cytidine triphosphate + PA(i-14:0/i-16:0) => CDP-DG(i-14:0/i-16:0) + Pyrophosphate; catalyst: Phosphatidate cytidylyltransferase 2 (CDS2); EC 2.7.7.41
5. CDP-DG(i-14:0/i-16:0) + Glycerol 3-phosphate => Cytidine monophosphate + PGP(i-14:0/i-16:0); catalyst: CDP-diacylglycerol--glycerol-3-phosphate 3-phosphatidyltransferase, mitochondrial (PGS1); EC 2.7.8.5
6. Water + PGP(i-14:0/i-16:0) => PG(i-14:0/i-16:0) + Phosphate; catalyst: Phosphatidylglycerophosphatase and protein-tyrosine phosphatase 1 (PTPMT1)
7. PG(i-14:0/i-16:0) + CDP-DG(i-19:0/i-21:0) => Cytidine monophosphate + CL(i-14:0/i-16:0/i-19:0/i-21:0); catalyst: Cardiolipin synthase (CRLS1)

## Linked pathways
Glycolysis via Dihydroxyacetone phosphate

## Proteins
Phosphatidate cytidylyltransferase 2 (CDS2, O95674); Cardiolipin synthase (CRLS1, Q9UJA2); CDP-diacylglycerol--glycerol-3-phosphate 3-phosphatidyltransferase, mitochondrial (PGS1, Q32NB8); Glycerol-3-phosphate acyltransferase 1, mitochondrial (GPAM, Q9HCL2); Glycerol-3-phosphate dehydrogenase [NAD(+)], cytoplasmic (GPD1, P21695); Phosphatidylglycerophosphatase and protein-tyrosine phosphatase 1 (PTPMT1, Q8WUK0); 1-acyl-sn-glycerol-3-phosphate acyltransferase epsilon (AGPAT5, Q9NUQ2)

## Metabolites
CDP-DG(i-14:0/i-16:0); CDP-DG(i-19:0/i-21:0); CL(i-14:0/i-16:0/i-19:0/i-21:0); Coenzyme A; Cytidine monophosphate; Cytidine triphosphate; Dihydroxyacetone phosphate; Glycerol 3-phosphate; Hydrogen Ion; Isohexadecanoyl-CoA; Isotetradecanoyl-CoA; LPA(i-14:0/0:0); NAD; NADH; PA(i-14:0/i-16:0); PG(i-14:0/i-16:0); PGP(i-14:0/i-16:0); Phosphate; Pyrophosphate; Water

## References
PMID 16678169, PMID 21173190, PMID 22409430, PMID 18238778, PMID 16460752, PMID 24549054, PMID 7772607, PMID 14702039, PMID 17974005